One subsystem of Vibrio-natriegens-CCUG16371-M9 (27410/27410-2020-group-project-group-7_vibrio-natriegens), a genome-scale metabolic model of Vibrio natriegens: 43 reactions and 48 genes.
The model file names no subsystems; reactions are grouped by the subsystem or pathway that their identifiers have in BiGG, VMH, KEGG or MetaCyc, so a group may be only a fragment of its pathway.

- Acetaldehyde [extracellular space] <=> Acetaldehyde [cytosol]. Acetaldehyde reversible transport, spontaneous (no gene).
- Phosphoenolpyruvate [cytosol] + N-Acetyl-D-mannosamine [extracellular space] => N-Acetyl-D-mannosamine 6-phosphate [cytosol] + Pyruvate [cytosol]. N-acetyl-D-mannosamine transport via PTS, encoded by WP_005382043.1 and WP_065302075.1.
- Adenine [extracellular space] + H+ [extracellular space] => Adenine [cytosol] + H+ [cytosol]. Adenine transport in via proton symport, encoded by WP_014230556.1.
- L-Alanine [extracellular space] + H+ [extracellular space] <=> L-Alanine [cytosol] + H+ [cytosol]. L alanine reversible transport via proton symport, encoded by WP_014230840.1 or WP_065301997.1 or WP_065302309.1.
- L-Alanine [extracellular space] + Sodium [extracellular space] => L-Alanine [cytosol] + Sodium [cytosol]. Alanine-Sodium symporter, encoded by WP_020336373.1.
- L-Aspartate [extracellular space] + 3 H+ [extracellular space] => L-Aspartate [cytosol] + 3 H+ [cytosol]. L-asparate transport via proton symport (3 H), encoded by WP_014234181.1.
- Choline [extracellular space] + H+ [extracellular space] <=> Choline [cytosol] + H+ [cytosol]. Choline transport via proton symport, encoded by WP_065303819.1.
- CO2 [extracellular space] <=> CO2 [cytosol]. CO2 transporter via diffusion, spontaneous (no gene).
- Deoxyadenosine [extracellular space] + H+ [extracellular space] => Deoxyadenosine [cytosol] + H+ [cytosol]. Deoxyadenosine transport in via proton symport, encoded by WP_014232868.1.
- Deoxycytidine [extracellular space] + H+ [extracellular space] => Deoxycytidine [cytosol] + H+ [cytosol]. Deoxycytidine transport in via proton symport, encoded by WP_014232868.1.
- H+ [extracellular space] + D-Lactate [extracellular space] <=> H+ [cytosol] + D-Lactate [cytosol]. D lactate transport via proton symport, encoded by WP_065303965.1.
- Deoxyuridine [extracellular space] + H+ [extracellular space] => Deoxyuridine [cytosol] + H+ [cytosol]. Deoxyuridine transport in via proton symport, encoded by WP_014232868.1.
- Formate [extracellular space] <=> Formate [cytosol]. Formate transport via diffusion, encoded by WP_014231503.1.
- Phosphoenolpyruvate [cytosol] + D-Fructose [extracellular space] => D-Fructose 6-phosphate [cytosol] + Pyruvate [cytosol]. Fructose transport via PEP:Pyr PTS (f6p generating), encoded by WP_005382043.1 and WP_065302075.1.
- Fumarate [extracellular space] + 3 H+ [extracellular space] => Fumarate [cytosol] + 3 H+ [cytosol]. Fumarate transport via proton symport (3 H), encoded by WP_014234181.1 or WP_020334755.1.
- D-Glyceraldehyde [extracellular space] <=> D-Glyceraldehyde [cytosol]. Glyceraldehyde facilitated diffusion, encoded by WP_065297295.1.
- Glycerol [cytosol] <=> Glycerol [extracellular space]. Glycerol transport via channel, encoded by WP_065297295.1.
- Glycine [extracellular space] + H+ [extracellular space] <=> Glycine [cytosol] + H+ [cytosol]. Glycine reversible transport via proton symport, encoded by WP_014230840.1.
- Guanine [extracellular space] + H+ [extracellular space] => Guanine [cytosol] + H+ [cytosol]. Guanine reversible transport via proton symport, encoded by WP_014230556.1.
- H2O [extracellular space] <=> H2O [cytosol]. H2O transport via diffusion, encoded by WP_014232594.1 (can also be spontaneous).
- H+ [extracellular space] + Indole [extracellular space] <=> H+ [cytosol] + Indole [cytosol]. Indole transport via proton symport, reversible, encoded by WP_065300547.1.
- H+ [extracellular space] + Potassium [extracellular space] => H+ [cytosol] + Potassium [cytosol]. Potassium reversible transport  via proton symport, encoded by WP_014230441.1 or WP_014231202.1 or WP_014233390.1 or (WP_014231202.1 and WP_065302105.1).
- 3 H+ [extracellular space] + L-Malate [extracellular space] => 3 H+ [cytosol] + L-Malate [cytosol]. Malate transport via proton symport (3 H), encoded by WP_014234181.1.
- 2-Oxoglutarate [cytosol] + L-Malate [extracellular space] <=> L-Malate [cytosol] + 2-Oxoglutarate [extracellular space]. Alpha ketoglutaratemalate transporter, encoded by WP_065303525.1.
- 2-Oxoglutarate [extracellular space] + H+ [extracellular space] <=> 2-Oxoglutarate [cytosol] + H+ [cytosol]. 2 oxoglutarate reversible transport via symport, encoded by WP_065303525.1.
- ATP [cytosol] + H2O [cytosol] + Maltopentaose [extracellular space] => ADP [cytosol] + H+ [cytosol] + Maltopentaose [cytosol] + Phosphate [cytosol]. Maltopentaose transport via ABC system, encoded by WP_014234862.1 and WP_014234863.1 and WP_014234864.1 and WP_014235001.1 and WP_065303927.1.
- ATP [cytosol] + H2O [cytosol] + Maltotetraose [extracellular space] => ADP [cytosol] + H+ [cytosol] + Maltotetraose [cytosol] + Phosphate [cytosol]. Maltotetraose transport via ABC system (EC 3.6.3), encoded by WP_014234862.1 and WP_014234863.1 and WP_014234864.1 and WP_014235001.1 and WP_065303927.1.
- Sodium [cytosol] + H+ [extracellular space] => H+ [cytosol] + Sodium [extracellular space]. Sodium proton antiporter  HNA is 11, encoded by WP_014234490.1 or WP_014234491.1 or WP_020336216.1 or WP_065302002.1 or WP_065303389.1 or WP_065303717.1 or WP_065303718.1 or WP_065303719.1 or WP_081280985.1 or WP_167351930.1 or (WP_014234491.1 and WP_167351930.1) or (WP_065303718.1 and WP_167351930.1) or (WP_014234491.1 and WP_065303718.1 and WP_167351930.1).
- 2 Sodium [cytosol] + 3 H+ [extracellular space] => 3 H+ [cytosol] + 2 Sodium [extracellular space]. Sodium proton antiporter (H:NA is 1.5), encoded by WP_014232509.1 or WP_014232548.1.
- Ammonium [extracellular space] <=> Ammonium [cytosol]. Ammonia reversible transport, encoded by WP_014232922.1 (can also be spontaneous).
- O2 [extracellular space] <=> O2 [cytosol]. O2 transport  diffusion, spontaneous (no gene).
- H+ [extracellular space] + Phosphate [extracellular space] <=> H+ [cytosol] + Phosphate [cytosol]. Phosphate reversible transport via symport, encoded by WP_014230764.1 or WP_014231749.1 or WP_065302964.1.
- Sodium [extracellular space] + (R)-Pantothenate [extracellular space] <=> Sodium [cytosol] + (R)-Pantothenate [cytosol]. Pantothenate sodium symporter, encoded by WP_065302290.1.
- H+ [extracellular space] + L-Proline [extracellular space] <=> H+ [cytosol] + L-Proline [cytosol]. L proline reversible transport via proton symport, encoded by WP_065303171.1.
- Sodium [extracellular space] + L-Proline [extracellular space] => Sodium [cytosol] + L-Proline [cytosol]. Na+/Proline-L symporter, encoded by WP_065303171.1.
- Ornithine [cytosol] + Putrescine [extracellular space] <=> Putrescine [cytosol] + Ornithine [extracellular space]. Putrescine/ornithine antiporter, encoded by WP_065303137.1.
- Sodium [extracellular space] + L-Serine [extracellular space] => Sodium [cytosol] + L-Serine [cytosol]. L-serine via sodium symport, encoded by WP_014234994.1.
- 3 H+ [extracellular space] + Succinate [extracellular space] => 3 H+ [cytosol] + Succinate [cytosol]. Succintate transport via proton symport (3 H), encoded by WP_014234181.1.
- H+ [extracellular space] + Succinate [extracellular space] <=> H+ [cytosol] + Succinate [cytosol]. Succinate transport via proton symport, encoded by WP_014230983.1 or WP_065303525.1.
- Sodium [extracellular space] + L-Threonine [extracellular space] => Sodium [cytosol] + L-Threonine [cytosol]. L-threonine  via sodium symport, encoded by WP_014234994.1.
- Uracil [extracellular space] <=> Uracil [cytosol]. Uracil transport via facilated diffusion, encoded by WP_014232730.1.
- Urea [extracellular space] <=> Urea [cytosol]. Urea transport via facilitate diffusion, encoded by WP_065297295.1.
- H+ [extracellular space] + Uridine [extracellular space] => H+ [cytosol] + Uridine [cytosol]. Uridine transport in via proton symport, encoded by WP_014232868.1.

Subsystem: Transport, extracellular